filtered-Reactions.tbl (DriesClose/Validation-PaRMMoSaHN): L-valine biosynthesis
Organism: an organism or community that the file does not name
21 reactions and 6 genes.

1. L-Leucine:2-oxoglutarate aminotransferase, EC 2.6.1.42
   2-Oxoglutarate + L-Leucine <=> L-Glutamate + 4MOP  (cytosol)
   Genes: KMAKEL_03075

2. L-Valine:2-oxoglutarate aminotransferase, EC 2.6.1.42
   2-Oxoglutarate + L-Valine <=> L-Glutamate + 3-Methyl-2-oxobutanoate  (cytosol)
   Genes: KMAKEL_03075

3. L-Isoleucine:2-oxoglutarate aminotransferase, EC 2.6.1.42
   2-Oxoglutarate + L-Isoleucine <=> L-Glutamate + 3MOP  (cytosol)
   Genes: KMAKEL_03075

4. (R)-2,3-Dihydroxy-3-methylbutanoate:NADP+ oxidoreductase (isomerizing), EC 1.1.1.86, 1.1.1.89
   NADP + (2R)-2,3-dihydroxy-3-methylbutanoate <=> H+ + NADPH + (2S)-2-hydroxy-2-methyl-3-oxobutanoate  (cytosol)
   Genes: KMAKEL_00840

5. (S)-2-Acetolactate pyruvate-lyase (carboxylating), EC 2.2.1.6, 4.1.3.18
   TPP + (2S)-2-hydroxy-2-methyl-3-oxobutanoate <=> Pyruvate + 2-Hydroxyethyl-ThPP  (cytosol)
   Genes: KMAKEL_08775 or KMAKEL_13665 or KMAKEL_18095

6. pyruvate:pyruvate acetaldehydetransferase (decarboxylating), EC 2.2.1.6, 4.1.3.18
   2 Pyruvate + H+ => CO2 + ALCTT  (cytosol)
   Genes: KMAKEL_08775 or KMAKEL_13665 or KMAKEL_18095

7. 2-Acetolactate pyruvate-lyase (carboxylating), EC 2.2.1.6, 4.1.3.18
   ALCTT + TPP <=> Pyruvate + 2-Hydroxyethyl-ThPP  (cytosol)
   Genes: KMAKEL_08775 or KMAKEL_13665 or KMAKEL_18095

8. pyruvate:thiamin diphosphate acetaldehydetransferase (decarboxylating), EC 2.2.1.6, 4.1.3.18
   Pyruvate + H+ + TPP => CO2 + 2-Hydroxyethyl-ThPP  (cytosol)
   Genes: KMAKEL_08775 or KMAKEL_13665 or KMAKEL_18095

9. (S)-2-Aceto-2-hydroxybutanoate pyruvate-lyase (carboxylating), EC 2.2.1.6, 4.1.3.18
   2-Hydroxyethyl-ThPP + 2-Oxobutyrate <=> TPP + 2-Aceto-2-hydroxybutanoate  (cytosol)
   Genes: KMAKEL_08775 or KMAKEL_13665 or KMAKEL_18095

10. (S)-2-Aceto-2-hydroxybutanoate:NADP+ oxidoreductase (isomerizing), EC 1.1.1.86, 1.1.1.89
   2-Aceto-2-hydroxybutanoate <=> (R)-3-Hydroxy-3-methyl-2-oxopentanoate  (cytosol)
   Genes: KMAKEL_00840

11. (R)-2,3-Dihydroxy-3-methylpentanoate:NADP+ oxidoreductase (isomerizing), EC 1.1.1.86, 1.1.1.89
   NADP + 2,3-Dihydroxy-3-methylvalerate <=> H+ + NADPH + (R)-3-Hydroxy-3-methyl-2-oxopentanoate  (cytosol)
   Genes: KMAKEL_00840

12. ketol-acid reductoisomerase (2-Acetolactate), EC 1.1.1.86, 1.1.1.89
   H+ + NADPH + 2-Aceto-2-hydroxybutanoate <=> NADP + 2,3-Dihydroxy-3-methylvalerate  (cytosol)
   Genes: KMAKEL_00840

13. (R)-2,3-Dihydroxy-3-methylpentanoate hydro-lyase, EC 4.2.1.9
   2,3-Dihydroxy-3-methylvalerate => H2O + 3MOP  (cytosol)
   Genes: KMAKEL_18090

14. dihydroxy-acid dehydratase (2,3-dihydroxy-3-methylpentanoate), EC 4.2.1.9
   2,3-Dihydroxy-3-methylvalerate => H2O + (R)-2-Oxo-3-methylpentanoate  (cytosol)
   Genes: KMAKEL_18090

15. pyruvate:2-oxobutanoate acetaldehydetransferase (decarboxylating), EC 2.2.1.6, 4.1.3.18
   Pyruvate + H+ + 2-Oxobutyrate => CO2 + 2-Aceto-2-hydroxybutanoate  (cytosol)
   Genes: KMAKEL_08775 or KMAKEL_13665 or KMAKEL_18095

16. pyruvate:pyruvate acetaldehydetransferase (decarboxylating), EC 2.2.1.6, 4.1.3.18
   2 Pyruvate + H+ => CO2 + (2S)-2-hydroxy-2-methyl-3-oxobutanoate  (cytosol)
   Genes: KMAKEL_08775 or KMAKEL_13665 or KMAKEL_18095

17. (S)-2-Acetolactate methylmutase, EC 1.1.1.86, 1.1.1.89
   (2S)-2-hydroxy-2-methyl-3-oxobutanoate <=> 2-Oxo-3-hydroxyisovalerate  (cytosol)
   Genes: KMAKEL_00840

18. (R)-2,3-Dihydroxy-3-methylbutanoate:NADP+ oxidoreductase (isomerizing), EC 1.1.1.86, 1.1.1.89
   NADP + 2,3-Dihydroxy-isovalerate <=> H+ + NADPH + 2-Oxo-3-hydroxyisovalerate  (cytosol)
   Genes: KMAKEL_00840

19. 2,3-Dihydroxy-3-methylbutanoate:NADP+ oxidoreductase (isomerizing), EC 1.1.1.86, 1.1.1.89
   ALCTT + H+ + NADPH => NADP + 2,3-Dihydroxy-isovalerate  (cytosol)
   Genes: KMAKEL_00840

20. 2,3-Dihydroxy-3-methylbutanoate hydro-lyase, EC 4.2.1.9
   2,3-Dihydroxy-isovalerate => H2O + 3-Methyl-2-oxobutanoate  (cytosol)
   Genes: KMAKEL_18090

21. (R)-2,3-Dihydroxy-3-methylbutanoate hydro-lyase, EC 4.2.1.9
   (2R)-2,3-dihydroxy-3-methylbutanoate => H2O + 3-Methyl-2-oxobutanoate  (cytosol)
   Genes: KMAKEL_18090

Genes: KMAKEL_08775, KMAKEL_13665, KMAKEL_18095, KMAKEL_03075, KMAKEL_18090, KMAKEL_00840